# Monobactam biosynthesis - Campylobacter jejuni subsp. jejuni NCTC 11168-BN148
KEGG pathway cjb00261
Organism: Campylobacter jejuni subsp. jejuni NCTC 11168-BN148 (Prokaryotes > Bacteria > Campylobacterota > Campylobacter)
Derived from the reference map by orthology, which does not show that the pathway is active here.
Class: Metabolism > Biosynthesis of other secondary metabolites

Reactions:
L-Aspartate => 4-Phospho-L-aspartate. ATP + L-Aspartate <=> ADP + 4-Phospho-L-aspartate (R00480, EC 2.7.2.4). Catalysed by aspartate kinase: lysC (BN148_0582).
Sulfate => Adenylyl sulfate. ATP + Sulfate <=> Diphosphate + Adenylyl sulfate (R00529, EC 2.7.7.4). Catalysed by sulfate adenylyltransferase: BN148_1609.
Pyruvate + L-Aspartate 4-semialdehyde => (2S,4S)-4-Hydroxy-2,3,4,5-tetrahydrodipicolinate. L-Aspartate 4-semialdehyde + Pyruvate <=> (2S,4S)-4-Hydroxy-2,3,4,5-tetrahydrodipicolinate + H2O (R10147, EC 4.3.3.7). Catalysed by 4-hydroxy-tetrahydrodipicolinate synthase: dapA (BN148_0806).
(2S,4S)-4-Hydroxy-2,3,4,5-tetrahydrodipicolinate => 2,3,4,5-Tetrahydrodipicolinate. 2,3,4,5-Tetrahydrodipicolinate + NAD+ + H2O <=> (2S,4S)-4-Hydroxy-2,3,4,5-tetrahydrodipicolinate + NADH + H+ (R04198, EC 1.17.1.8). Catalysed by 4-hydroxy-tetrahydrodipicolinate reductase: dapB (BN148_0197c).
(2S,4S)-4-Hydroxy-2,3,4,5-tetrahydrodipicolinate => 2,3,4,5-Tetrahydrodipicolinate. 2,3,4,5-Tetrahydrodipicolinate + NADP+ + H2O <=> (2S,4S)-4-Hydroxy-2,3,4,5-tetrahydrodipicolinate + NADPH + H+ (R04199, EC 1.17.1.8). Catalysed by 4-hydroxy-tetrahydrodipicolinate reductase: dapB.

Other genes on the map:
asd (BN148_1023c): aspartate-semialdehyde dehydrogenase [K00133; EC 1.2.1.11]
